Valine, leucine and isoleucine biosynthesis in Aeromonas schubertii
Subsystem of KBase model GCF_001447335.1, a genome-scale metabolic model of Aeromonas schubertii. It holds 9 reactions and 7 genes.
The model file names no subsystems; reactions are grouped by the subsystem or pathway that their identifiers have in BiGG, VMH, KEGG or MetaCyc, so a group may be only a fragment of its pathway.

1. (S)-2-Aceto-2-hydroxybutanoate:NADP+ oxidoreductase (isomerizing), EC 1.1.1.86, 5.4.99.3
   2-Aceto-2-hydroxybutanoate <-> (R)-3-Hydroxy-3-methyl-2-oxopentanoate  (cytosol)
   Genes: WL1483_RS21030

2. (R)-2,3-Dihydroxy-3-methylpentanoate:NADP+ oxidoreductase (isomerizing), EC 1.1.1.86
   NADP + 2,3-Dihydroxy-3-methylvalerate <-> NADPH + H+ + (R)-3-Hydroxy-3-methyl-2-oxopentanoate  (cytosol)
   Genes: WL1483_RS21030

3. L-Valine:pyruvate aminotransferase, EC 2.6.1.66
   Pyruvate + L-Valine <-> L-Alanine + 3-Methyl-2-oxobutanoate  (cytosol)
   Genes: WL1483_RS20955

4. acetyl-CoA:3-methyl-2-oxobutanoate C-acetyltransferase (thioester-hydrolysing, carboxymethyl-forming), EC 2.3.3.13, 4.1.3.12
   H2O + Acetyl-CoA + 3-Methyl-2-oxobutanoate -> CoA + H+ + 2-Isopropylmalate  (cytosol)
   Genes: WL1483_RS19080

5. 2-Isopropylmalate hydro-lyase, EC 4.2.1.33
   2-Isopropylmalate <-> H2O + 2-Isopropylmaleate  (cytosol)
   Genes: WL1483_RS19095 or WL1483_RS19090 or (WL1483_RS19090 and WL1483_RS19095)

6. 3-Isopropylmalate hydro-lyase, EC 4.2.1.33
   3-Isopropylmalate <-> H2O + 2-Isopropylmaleate  (cytosol)
   Genes: WL1483_RS19095 or WL1483_RS19090 or (WL1483_RS19090 and WL1483_RS19095)

7. 3-Isopropylmalate:NAD+ oxidoreductase, EC 1.1.1.85
   NAD + 3-Isopropylmalate <-> NADH + H+ + 2-isopropyl-3-oxosuccinate  (cytosol)
   Genes: WL1483_RS19085

8. (R)-2,3-Dihydroxy-3-methylpentanoate hydro-lyase, EC 4.2.1.9
   2,3-Dihydroxy-3-methylvalerate -> H2O + 3MOP  (cytosol)
   Genes: WL1483_RS19935

9. (R)-2,3-Dihydroxy-3-methylbutanoate:NADP+ oxidoreductase (isomerizing), EC 1.1.1.86
   NADP + 2,3-Dihydroxy-isovalerate <-> NADPH + H+ + 2-Oxo-3-hydroxyisovalerate  (cytosol)
   Genes: WL1483_RS21030